A KEGG organism pathway
Organism: Bordetella bronchiseptica 253 (Prokaryotes > Bacteria > Betaproteobacteria > Bordetella)
Genes are placed on KEGG's reference pathway by orthology. The organism may not use every step.

Reactions:
- (S)-2-Benzoylsuccinyl-CoA => Benzoyl-CoA. (S)-2-Benzoylsuccinyl-CoA + CoA <=> Benzoyl-CoA + Succinyl-CoA (R05587, EC 2.3.1.310). Catalysed by benzoylsuccinyl-CoA thiolase BbsB subunit: BN112_0566.
- Toluene => Benzyl alcohol. Benzyl alcohol + 2 Oxidized ferredoxin + H2O <=> Toluene + Oxygen + 2 Reduced ferredoxin + 2 H+ (R02550, EC 1.14.15.26, 1.14.13.-). Catalysed by toluene monooxygenase electron transfer component: BN112_2899.
- Toluene => 3-Cresol. Toluene + Oxygen + NADPH + H+ <=> 3-Cresol + NADP+ + H2O (R03562, EC 1.14.13.-). Catalysed by toluene monooxygenase electron transfer component: BN112_2899.
- Toluene => 4-Cresol. Toluene + NADH + H+ + Oxygen <=> 4-Cresol + NAD+ + H2O (R05666, EC 1.14.13.236). Catalysed by toluene monooxygenase electron transfer component: BN112_2899.
- 3-Chloro-2-methyldienelactone => 3-Chloro-2-methylmaleylacetate. 3-Chloro-2-methyldienelactone + H2O <=> 3-Chloro-2-methylmaleylacetate (R09220, EC 3.1.1.45). Catalysed by carboxymethylenebutenolidase: BN112_1039, BN112_0518, BN112_2127.
- 2-Chloro-5-methyl-cis-dienelactone => 2-Chloro-5-methylmaleylacetate. 2-Chloro-5-methyl-cis-dienelactone + H2O <=> 2-Chloro-5-methylmaleylacetate (R09222, EC 3.1.1.45). Catalysed by carboxymethylenebutenolidase: BN112_1039, BN112_0518, BN112_2127.
- 2-Chloro-5-methylmaleylacetate => 5-Methylmaleylacetate. 2-Chloro-5-methylmaleylacetate + NADH + H+ <=> 5-Methylmaleylacetate + NAD+ + Hydrochloric acid (R09223, EC 1.3.1.32). Catalysed by maleylacetate reductase: BN112_0594.
- 5-Methylmaleylacetate => 2-Methyl-3-oxoadipate. 5-Methylmaleylacetate + NADH + H+ <=> 2-Methyl-3-oxoadipate + NAD+ (R09224, EC 1.3.1.32). Catalysed by maleylacetate reductase: BN112_0594.

Name of this pathway: Toluene degradation - Bordetella bronchiseptica 253
KEGG pathway bbh00623
Class: Metabolism > Xenobiotics biodegradation and metabolism
